Inositol phosphate metabolism in Streptococcus suis ST1
Subsystem of Path2Models BMID000000142129, a genome-scale metabolic model of Streptococcus suis ST1. It holds 4 reactions and 2 genes.
The model assigns no subsystems; reactions are grouped by the KEGG pathway of their KEGG reaction, so a group may be only a fragment of its pathway. Arrows are two-way because the pipeline did not curate directions.

1. D-glyceraldehyde-3-phosphate aldose-ketose-isomerase, EC 5.3.1.1
   glycerone phosphate <-> D-glyceraldehyde 3-phosphate  (intracellular)
   Genes: SSUST1_0532

2. 1D-myo-Inositol 3-phosphate phosphohydrolase, EC 3.1.3.25
   H2O + 1D-myo-inositol 3-phosphate(2-) <-> myo-inositol + phosphate  (intracellular)
   Genes: SSUST1_0843

3. 1D-myo-Inositol 4-phosphate phosphohydrolase, EC 3.1.3.25
   H2O + 1D-myo-inositol 4-phosphate(2-) <-> myo-inositol + phosphate  (intracellular)
   Genes: SSUST1_0843

4. 1D-myo-Inositol 1-phosphate phosphohydrolase, EC 3.1.3.25
   H2O + 1D-myo-inositol 1-phosphate(2-) <-> myo-inositol + phosphate  (intracellular)
   Genes: SSUST1_0843

Genes: SSUST1_0532, SSUST1_0843